One subsystem of AGORA2 Enterococcus sp GMD2E, a genome-scale metabolic model of Enterococcus sp GMD2E, version 2.01: 3 reactions and 2 genes.

reaction | equation | compartment | EC | gene rule | PMID
lacaldehyde reductase (S-propane-1,2-diol forming) | H+ + (S)-lactaldehyde + NADH <=> (S)-propane-1,2-diol + NAD+ | cytosol | 1.1.1.77 | GMD2E_RS13200 | -
tartronate semialdehyde reductase irreversible | 2-Hydroxy-3-oxopropanoate + H+ + NADH => D-glycerate + NAD+ | cytosol | - | GMD2E_RS14650 | -
tartronate semialdehyde reductase, NADP | 2-Hydroxy-3-oxopropanoate + H+ + NADPH <=> D-glycerate + NADP+ | cytosol | 1.1.1.60 | GMD2E_RS14650 | -

Subsystem: Glyoxylate and dicarboxylate metabolism